Peptidoglycan biosynthesis in an organism or community that the file does not name
Subsystem of ecore (jotech/gapseq), a genome-scale metabolic model of an organism or community that the file does not name. It holds 3 reactions.
The model file names no subsystems; reactions are grouped by the subsystem or pathway that their identifiers have in BiGG, VMH, KEGG or MetaCyc, so a group may be only a fragment of its pathway.

reaction | equation | compartment | EC | gene rule | PMID
Undecaprenyl-diphosphate phosphohydrolase | H2O + Bactoprenyl diphosphate => Phosphate + 2 H+ + Undecaprenylphosphate | cytosol | 3.6.1.27 | - | -
UDP-N-acetylmuramoyl-L-alanyl-gamma-D-glutamyl-meso-2,6-diaminopimeloyl-D-alanyl-D-alanine:undecaprenyl-phosphate phospho-N-acetylmuramoyl-pentapeptide-transferase | UDP-N-acetylmuramoyl-L-alanyl-D-glutamyl-6-carboxy-L-lysyl-D-alanyl- D-alanine + Undecaprenylphosphate <=> UMP + Undecaprenyl-diphospho-N-acetylmuramoyl-L-alanyl-D-glutamyl-meso-2-6-diaminopimeloyl-D-alanyl-D-alanine | cytosol | 2.7.8.13 | - | -
UDP-N-acetyl-D-glucosamine:undecaprenyl-diphospho-N-acetylmuramoyl-L-alanyl-gamma-D-glutamyl-meso-2,6-diaminopimeloyl-D-alanyl-D-alanine 4-beta-N-acetylglucosaminlytransferase | UDP-N-acetylglucosamine + Undecaprenyl-diphospho-N-acetylmuramoyl-L-alanyl-D-glutamyl-meso-2-6-diaminopimeloyl-D-alanyl-D-alanine <=> UDP + Undecaprenyl-diphospho-N-acetylmuramoyl--N-acetylglucosamine-L-ala-D-glu-meso-2-6-diaminopimeloyl-D-ala-D-ala | cytosol | 2.4.1.227 | - | -